anteiso-branched-chain fatty acid biosynthesis in an organism or community that the file does not name
Subsystem of output (mishakula-group/BioEMMA_article), a genome-scale metabolic model of an organism or community that the file does not name. It holds 71 reactions and 15 genes.

reaction | equation | compartment | EC | gene rule | PMID
L-Leucine:2-oxoglutarate aminotransferase | 2-Oxoglutarate + L-Leucine ⇌ L-Glutamate + 4MOP | cytosol | 2.6.1.42 | GJPNBCKF_03051 | -
L-Valine:2-oxoglutarate aminotransferase | 2-Oxoglutarate + L-Valine ⇌ L-Glutamate + 3-Methyl-2-oxobutanoate | cytosol | 2.6.1.42 | GJPNBCKF_03051 | -
L-Isoleucine:2-oxoglutarate aminotransferase | 2-Oxoglutarate + L-Isoleucine ⇌ L-Glutamate + 3MOP | cytosol | 2.6.1.42 | GJPNBCKF_03051 | -
(S)-3-methyl-2-oxopentanoate:NAD+ 2-oxidoreductase (CoA-methylbutanoylating) | NAD + CoA + 3MOP → CO2 + NADH + 2-Methylbutyryl-CoA | cytosol | 1.2.1.25 | GJPNBCKF_01611 and GJPNBCKF_03645 | -
3-methyl-2-oxobutanoate:NAD+ oxidoreductase (CoA-mehtylpropanoylating) | NAD + CoA + 3-Methyl-2-oxobutanoate → CO2 + NADH + Isobutyryl-CoA | cytosol | 1.2.1.25 | GJPNBCKF_01611 and GJPNBCKF_03645 | -
4-methyl-2-oxopentanoate:NAD+ oxidoreductase (CoA-mehtylpropanoylating) | NAD + CoA + 4MOP → CO2 + NADH + Isovaleryl-CoA | cytosol | 1.2.1.25 | GJPNBCKF_01611 and GJPNBCKF_03645 | -
Dodecanoyl-[acyl-carrier protein]:malonyl-CoA C-acyltransferase(decarboxylating, oxoacyl- and enoyl-reducing) | H+ + NADH + (2E)-Dodecenoyl-[acp] → NAD + Dodecanoyl-ACP | cytosol | 1.3.1.9 | GJPNBCKF_00184 or GJPNBCKF_00287 or GJPNBCKF_01535 or GJPNBCKF_02922 | -
dodecanoyl-[acyl-carrier-protein]:malonyl-[acyl-carrier-protein] C-acyltransferase (decarboxylating) | H+ + Dodecanoyl-ACP + Malonyl-acyl-carrierprotein- → CO2 + 3-oxotetradecanoyl-acp + ACP | cytosol | 2.3.1.41, 2.3.1.179 | GJPNBCKF_00184 or GJPNBCKF_00287 or GJPNBCKF_01535 or GJPNBCKF_01049 or GJPNBCKF_01367 or GJPNBCKF_01371 | -
(3R)-3-Hydroxytetradecanoyl-[acyl-carrier-protein]:NADP+ oxidoreductase | NADP + HMA ⇌ H+ + NADPH + 3-oxotetradecanoyl-acp | cytosol | 1.1.1.100 | GJPNBCKF_00184 or GJPNBCKF_00287 or GJPNBCKF_01535 or GJPNBCKF_01369 | -
Dodecanoyl-[acyl-carrier-protein] hydrolase | H2O + Dodecanoyl-ACP → H+ + ACP + ddca | cytosol | 3.1.2.14 | GJPNBCKF_02564 or GJPNBCKF_03938 | -
(3R)-3-Hydroxybutanoyl-[acyl-carrier-protein] hydro-lyase | (R)-3-Hydroxybutanoyl-[acyl-carrier protein] → H2O + But-2-enoyl-[acyl-carrier protein] | cytosol | 4.2.1.59, 4.2.1.58, 4.2.1.60, 4.2.1.61 | GJPNBCKF_00449 or GJPNBCKF_01675 | -
Butyryl-[acyl-carrier protein]:malonyl-CoA C-acyltransferase(decarboxylating, oxoacyl- and enoyl-reducing) | H+ + NADH + But-2-enoyl-[acyl-carrier protein] → NAD + Butyryl-ACP | cytosol | 1.3.1.9 | GJPNBCKF_00184 or GJPNBCKF_00287 or GJPNBCKF_01535 or GJPNBCKF_02922 | -
butyryl-[acyl-carrier protein]:malonyl-[acyl-carrier-protein] C-acyltransferase (decarboxylating) | H+ + Butyryl-ACP + Malonyl-acyl-carrierprotein- → CO2 + 3-Oxohexanoyl-[acp] + ACP | cytosol | 2.3.1.41, 2.3.1.179 | GJPNBCKF_00184 or GJPNBCKF_00287 or GJPNBCKF_01535 or GJPNBCKF_01049 or GJPNBCKF_01367 or GJPNBCKF_01371 | -
(3R)-3-Hydroxyhexanoyl-[acyl-carrier-protein]:NADP+ oxidoreductase | NADP + D-3-Hydroxyhexanoyl-[acp] ⇌ H+ + NADPH + 3-Oxohexanoyl-[acp] | cytosol | 1.1.1.100 | GJPNBCKF_00184 or GJPNBCKF_00287 or GJPNBCKF_01535 or GJPNBCKF_01369 | -
Butyryl-[acyl-carrier protein]:malonyl-CoA C-acyltransferase(decarboxylating, oxoacyl- and enoyl-reducing and thioester-hydrolysing) | H+ + NADPH + But-2-enoyl-[acyl-carrier protein] → NADP + Butyryl-ACP | cytosol | 1.3.1.39, 1.3.1.10 | GJPNBCKF_02922 | -
3-hydroxyacyl-[acyl-carrier-protein] dehydratase (n-C4:0) | (R)-3-Hydroxyacyl-[acyl-carrier protein] ⇌ H2O + But-2-enoyl-[acyl-carrier protein] | cytosol | 4.2.1.59, 4.2.1.58, 4.2.1.60, 4.2.1.61 | GJPNBCKF_00449 or GJPNBCKF_01675 | -
(3R)-3-Hydroxybutanoyl-[acyl-carrier-protein] hydro-lyase | D-3-Hydroxyhexanoyl-[acp] ⇌ H2O + (2E)-Hexenoyl-[acp] | cytosol | 4.2.1.59, 4.2.1.58, 4.2.1.60, 4.2.1.61 | GJPNBCKF_00184 or GJPNBCKF_00287 or GJPNBCKF_01535 or GJPNBCKF_00449 or GJPNBCKF_01675 | -
Hexanoyl-[acyl-carrier protein]:malonyl-CoA C-acyltransferase(decarboxylating, oxoacyl- and enoyl-reducing) | H+ + NADH + (2E)-Hexenoyl-[acp] → NAD + Hexanoyl-ACP | cytosol | 1.3.1.9 | GJPNBCKF_00184 or GJPNBCKF_00287 or GJPNBCKF_01535 or GJPNBCKF_02922 | -
hexanoyl-[acyl-carrier protein]:malonyl-[acyl-carrier-protein] C-acyltransferase (decarboxylating) | H+ + Hexanoyl-ACP + Malonyl-acyl-carrierprotein- → CO2 + 3-oxooctanoyl-acp + ACP | cytosol | 2.3.1.41, 2.3.1.179 | GJPNBCKF_00184 or GJPNBCKF_00287 or GJPNBCKF_01535 or GJPNBCKF_01049 or GJPNBCKF_01367 or GJPNBCKF_01371 | -
(3R)-3-Hydroxyoctanoyl-[acyl-carrier-protein]:NADP+ oxidoreductase | NADP + (R)-3-Hydroxyoctanoyl-[acyl-carrier protein] ⇌ H+ + NADPH + 3-oxooctanoyl-acp | cytosol | 1.1.1.100 | GJPNBCKF_00184 or GJPNBCKF_00287 or GJPNBCKF_01535 or GJPNBCKF_01369 | -
Hexanoyl-[acyl-carrier protein]:oxoacyl- and enoyl-reducing and thioester-hydrolysing) | H+ + NADPH + (2E)-Hexenoyl-[acp] → NADP + Hexanoyl-ACP | cytosol | 2.3.1.86, 2.3.1.85 | GJPNBCKF_00184 or GJPNBCKF_00287 or GJPNBCKF_01535 or GJPNBCKF_02922 | -
(3R)-3-Hydroxypalmitoyl-[acyl-carrier-protein] hydro-lyase | R-3-hydroxypalmitoyl-acyl-carrierprotein- ⇌ H2O + (2E)-Hexadecenoyl-[acp] | cytosol | 4.2.1.59, 4.2.1.58, 4.2.1.60, 4.2.1.61 | GJPNBCKF_00184 or GJPNBCKF_00287 or GJPNBCKF_01535 or GJPNBCKF_00449 or GJPNBCKF_01675 | -
Hexadecanoyl-[acyl-carrier protein]:malonyl-CoA C-acyltransferase(decarboxylating, oxoacyl- and enoyl-reducing) | H+ + NADH + (2E)-Hexadecenoyl-[acp] → NAD + hexadecanoyl-acp | cytosol | 1.3.1.9 | GJPNBCKF_00184 or GJPNBCKF_00287 or GJPNBCKF_01535 or GJPNBCKF_02922 | -
Hexadecanoyl-[acyl-carrier protein:malonyl-CoA C-acyltransferase(decarboxylating, oxoacyl- and enoyl-reducing and thioester-hydrolysing) | H+ + NADPH + (2E)-Hexadecenoyl-[acp] → NADP + hexadecanoyl-acp | cytosol | 2.3.1.86, 2.3.1.85 | GJPNBCKF_00184 or GJPNBCKF_00287 or GJPNBCKF_01535 or GJPNBCKF_02922 | -
trans hexadecenoyl-[acp] reductase | H+ + NADH + (2E)-Hexadecenoyl-[acp] → NAD + Palmitoyl-ACP | cytosol | 1.3.1.9 | GJPNBCKF_02922 | -
trans hexadecenoyl-[acp] reductase (NADPH, B-specific) | H+ + NADPH + (2E)-Hexadecenoyl-[acp] ⇌ NADP + Palmitoyl-ACP | cytosol | 1.3.1.10, 1.3.1.104, 1.3.1.39 | GJPNBCKF_02922 | -
(3R)-3-Hydroxybutanoyl-[acyl-carrier-protein] hydro-lyase | (R)-3-Hydroxyoctanoyl-[acyl-carrier protein] → H2O + (2E)-Octenoyl-[acp] | cytosol | 4.2.1.59, 4.2.1.58, 4.2.1.60, 4.2.1.61 | GJPNBCKF_00184 or GJPNBCKF_00287 or GJPNBCKF_01535 or GJPNBCKF_00449 or GJPNBCKF_01675 | -
Octanoyl-[acyl-carrier protein]:malonyl-CoA C-acyltransferase(decarboxylating, oxoacyl- and enoyl-reducing) | H+ + NADH + (2E)-Octenoyl-[acp] → NAD + Octanoyl-ACP | cytosol | 1.3.1.9 | GJPNBCKF_00184 or GJPNBCKF_00287 or GJPNBCKF_01535 or GJPNBCKF_02922 | -
Octanoyl-[acyl-carrier protein]:malonyl-[acyl-carrier-protein] C-acyltransferase (decarboxylating) | H+ + Octanoyl-ACP + Malonyl-acyl-carrierprotein- → CO2 + 3-oxodecanoyl-acp + ACP | cytosol | 2.3.1.41, 2.3.1.179 | GJPNBCKF_00184 or GJPNBCKF_00287 or GJPNBCKF_01535 or GJPNBCKF_01049 or GJPNBCKF_01367 or GJPNBCKF_01371 | -
(3R)-3-Hydroxydecanoyl-[acyl-carrier-protein]:NADP+ oxidoreductase | H+ + NADPH + 3-oxodecanoyl-acp → NADP + (R)-3-Hydroxydecanoyl-[acyl-carrier protein] | cytosol | 1.1.1.100 | GJPNBCKF_00184 or GJPNBCKF_00287 or GJPNBCKF_01535 or GJPNBCKF_01369 | -
(3R)-3-Hydroxybutanoyl-[acyl-carrier-protein] hydro-lyase | (R)-3-Hydroxydecanoyl-[acyl-carrier protein] ⇌ H2O + (2E)-Decenoyl-[acp] | cytosol | 4.2.1.59, 4.2.1.58, 4.2.1.60, 4.2.1.61 | GJPNBCKF_00184 or GJPNBCKF_00287 or GJPNBCKF_01535 or GJPNBCKF_00449 or GJPNBCKF_01675 | -
Decanoyl-[acyl-carrier protein]:malonyl-CoA C-acyltransferase(decarboxylating, oxoacyl- and enoyl-reducing) | H+ + NADH + (2E)-Decenoyl-[acp] → NAD + Decanoyl-ACP | cytosol | 1.3.1.9 | GJPNBCKF_00184 or GJPNBCKF_00287 or GJPNBCKF_01535 or GJPNBCKF_02922 | -
Decanoyl-[acyl-carrier protein]:malonyl-[acyl-carrier-protein] C-acyltransferase (decarboxylating) | H+ + Decanoyl-ACP + Malonyl-acyl-carrierprotein- → CO2 + 3-oxododecanoyl-acp + ACP | cytosol | 2.3.1.41, 2.3.1.179 | GJPNBCKF_00184 or GJPNBCKF_00287 or GJPNBCKF_01535 or GJPNBCKF_01049 or GJPNBCKF_01367 or GJPNBCKF_01371 | -
(3R)-3-Hydroxydodecanoyl-[acyl-carrier-protein]:NADP+ oxidoreductase | NADP + D-3-Hydroxydodecanoyl-[acp] ⇌ H+ + NADPH + 3-oxododecanoyl-acp | cytosol | 1.1.1.100 | GJPNBCKF_00184 or GJPNBCKF_00287 or GJPNBCKF_01535 or GJPNBCKF_01369 | -
fatty-acyl-ACP hydrolase | H2O + Decanoyl-ACP → H+ + ACP + Decanoate | cytosol | 3.1.2.14 | GJPNBCKF_02564 | -
Decanoyl-[acyl-carrier protein]:malonyl-CoA C-acyltransferase(decarboxylating, oxoacyl- and enoyl-reducing and thioester-hydrolysing) | H+ + NADPH + (2E)-Decenoyl-[acp] → NADP + Decanoyl-ACP | cytosol | 2.3.1.86, 2.3.1.85 | GJPNBCKF_00184 or GJPNBCKF_00287 or GJPNBCKF_01535 or GJPNBCKF_02922 | -
fatty-acyl-ACP hydrolase | H2O + Octanoyl-ACP → H+ + ACP + octanoate | cytosol | 3.1.2.14 | GJPNBCKF_02564 | -
Octanoyl-[acyl-carrier protein]:malonyl-CoA C-acyltransferase(decarboxylating, oxoacyl- and enoyl-reducing and thioester-hydrolysing) | H+ + NADPH + (2E)-Octenoyl-[acp] → NADP + Octanoyl-ACP | cytosol | 2.3.1.86, 2.3.1.85 | GJPNBCKF_00184 or GJPNBCKF_00287 or GJPNBCKF_01535 or GJPNBCKF_02922 | -
(3R)-3-Hydroxypalmitoyl-[acyl-carrier-protein] hydro-lyase | HMA ⇌ H2O + (2E)-Tetradecenoyl-[acp] | cytosol | 4.2.1.59, 4.2.1.58, 4.2.1.60, 4.2.1.61 | GJPNBCKF_00184 or GJPNBCKF_00287 or GJPNBCKF_01535 or GJPNBCKF_00449 or GJPNBCKF_01675 | -
Tetradecanoyl-[acyl-carrier protein]:malonyl-CoA C-acyltransferase(decarboxylating, oxoacyl- and enoyl-reducing) | H+ + NADH + (2E)-Tetradecenoyl-[acp] → NAD + Myristoyl-ACP | cytosol | 1.3.1.9 | GJPNBCKF_00184 or GJPNBCKF_00287 or GJPNBCKF_01535 or GJPNBCKF_02922 | -
Tetradecanoyl-[acyl-carrier protein]:malonyl-[acyl-carrier-protein] C-acyltransferase (decarboxylating) | H+ + Myristoyl-ACP + Malonyl-acyl-carrierprotein- → CO2 + 3-oxohexadecanoyl-acp + ACP | cytosol | 2.3.1.41, 2.3.1.179 | GJPNBCKF_00184 or GJPNBCKF_00287 or GJPNBCKF_01535 or GJPNBCKF_01049 or GJPNBCKF_01367 or GJPNBCKF_01371 | -
(3R)-3-Hydroxypalmitoyl-[acyl-carrier-protein]:NADP+ oxidoreductase | NADP + R-3-hydroxypalmitoyl-acyl-carrierprotein- ⇌ H+ + NADPH + 3-oxohexadecanoyl-acp | cytosol | 1.1.1.100 | GJPNBCKF_00184 or GJPNBCKF_00287 or GJPNBCKF_01535 or GJPNBCKF_01369 | -
fatty-acyl-ACP hydrolase | H2O + Myristoyl-ACP → H+ + ACP + Myristic acid | cytosol | 3.1.2.14 | GJPNBCKF_02564 | -
Tetradecanoyl-[acyl-carrier protein]:malonyl-CoA C-acyltransferase(decarboxylating, oxoacyl- and enoyl-reducing and thioester-hydrolysing) | H+ + NADPH + (2E)-Tetradecenoyl-[acp] → NADP + Myristoyl-ACP | cytosol | 2.3.1.86, 2.3.1.85 | GJPNBCKF_00184 or GJPNBCKF_00287 or GJPNBCKF_01535 or GJPNBCKF_02922 | -
(3R)-3-Hydroxybutanoyl-[acyl-carrier protein]:NADP+ oxidoreductase | NADP + (R)-3-Hydroxybutanoyl-[acyl-carrier protein] ⇌ H+ + NADPH + Acetoacetyl-ACP | cytosol | 1.1.1.100 | GJPNBCKF_00184 or GJPNBCKF_00287 or GJPNBCKF_01535 or GJPNBCKF_01369 | -
Acyl-[acyl-carrier-protein]:malonyl-[acyl-carrier-protein] C-acyltransferase (decarboxylating) | H+ + Malonyl-acyl-carrierprotein- + Acetyl-ACP → CO2 + Acetoacetyl-ACP + ACP | cytosol | 2.3.1.41, 2.3.1.179 | GJPNBCKF_00184 or GJPNBCKF_00287 or GJPNBCKF_01535 or GJPNBCKF_01049 or GJPNBCKF_01367 or GJPNBCKF_01371 | -
Dodecanoyl-[acyl-carrier protein]: malonyl-CoA C-acyltransferase(decarboxylating, oxoacyl- and enoyl-reducing and thioester-hydrolysing) | H+ + NADPH + (2E)-Dodecenoyl-[acp] → NADP + Dodecanoyl-ACP | cytosol | 2.3.1.86, 2.3.1.85 | GJPNBCKF_00184 or GJPNBCKF_00287 or GJPNBCKF_01535 or GJPNBCKF_02922 | -
acyl-[acyl-carrier-protein]:NAD+ oxidoreductase | H+ + NADH + trans-2,3-Dehydroacyl-[acyl-carrier protein] → NAD + Acyl-[acyl-carrier protein] | cytosol | 1.3.1.9 | GJPNBCKF_02922 | -
Acyl-[acyl-carrier protein]:NADP+ oxidoreductase (A-specific) | H+ + NADPH + trans-2,3-Dehydroacyl-[acyl-carrier protein] → NADP + Acyl-[acyl-carrier protein] | cytosol | 1.3.1.10, 1.3.1.104, 1.3.1.39 | GJPNBCKF_02922 | -
(3R)-3-Hydroxypalmitoyl-[acyl-carrier protein] hydro-lyase | R-3-hydroxypalmitoyl-acyl-carrierprotein- ⇌ H2O + 2-Hexadecenoyl-[acyl-carrier protein] | cytosol | 4.2.1.59, 4.2.1.58, 4.2.1.60, 4.2.1.61 | GJPNBCKF_00449 or GJPNBCKF_01675 | -
rxn07579 | H+ + NADH + (2E)-Octadecenoyl-[acp] → NAD + Stearoyl-[acyl-carrier protein] | cytosol | 1.3.1.9 | GJPNBCKF_02922 | -
RXN-9548 | H2O + Stearoyl-[acyl-carrier protein] → H+ + ACP + ocdca | cytosol | 3.1.2.14 | GJPNBCKF_02564 | -
3-oxoacyl-[acyl-carrier-protein] reductase (n-C12:1) | H+ + NADPH + 3-oxo-cis-dodec-5-enoyl-[acyl-carrier protein] ⇌ NADP + (R)-3-hydroxy-cis-dodec-5-enoyl-[acyl-carrier protein] | cytosol | 1.1.1.100 | GJPNBCKF_01369 | -
3-hydroxyacyl-[acyl-carrier-protein] dehydratase (n-C12:1) | (R)-3-hydroxy-cis-dodec-5-enoyl-[acyl-carrier protein] → H2O + trans-3-cis-5-dodecenoyl-[acyl-carrier protein] | cytosol | 4.2.1.59, 4.2.1.58, 4.2.1.60, 4.2.1.61 | GJPNBCKF_00449 or GJPNBCKF_01675 | -
enoyl-[acyl-carrier-protein] reductase (NADH) (n-C12:1) | H+ + NADH + trans-3-cis-5-dodecenoyl-[acyl-carrier protein] ⇌ NAD + cis-dodec-5-enoyl-[acyl-carrier protein] | cytosol | 1.3.1.9 | GJPNBCKF_02922 | -
enoyl-[acyl-carrier-protein] reductase (NADPH) (n-C12:1) | H+ + NADPH + trans-3-cis-5-dodecenoyl-[acyl-carrier protein] ⇌ NADP + cis-dodec-5-enoyl-[acyl-carrier protein] | cytosol | 1.3.1.39, 1.3.1.10 | GJPNBCKF_02922 | -
3-oxoacyl-[acyl-carrier-protein] reductase (n-C14:1) | H+ + NADPH + 3-oxo-cis-myristol-7-eoyl-[acyl-carrier protein] ⇌ NADP + (R)-3-hydroxy-cis-myristol-7-eoyl-[acyl-carrier protein] | cytosol | 1.1.1.100 | GJPNBCKF_01369 | -
3-hydroxyacyl-[acyl-carrier-protein] dehydratase (n-C14:1) | (R)-3-hydroxy-cis-myristol-7-eoyl-[acyl-carrier protein] → H2O + trans-3-cis-7-myristoleoyl-[acyl-carrier protein] | cytosol | 4.2.1.59, 4.2.1.58, 4.2.1.60, 4.2.1.61 | GJPNBCKF_00449 or GJPNBCKF_01675 | -
enoyl-[acyl-carrier-protein] reductase (NADH) (n-C14:1) | H+ + NADH + trans-3-cis-7-myristoleoyl-[acyl-carrier protein] ⇌ NAD + Tetradecenoyl-ACP | cytosol | 1.3.1.9 | GJPNBCKF_02922 | -
enoyl-[acyl-carrier-protein] reductase (NADPH) (n-C14:1) | H+ + NADPH + trans-3-cis-7-myristoleoyl-[acyl-carrier protein] ⇌ NADP + Tetradecenoyl-ACP | cytosol | 1.3.1.39, 1.3.1.10 | GJPNBCKF_02922 | -
3-oxoacyl-[acyl-carrier-protein] reductase (n-C16:1) | H+ + NADPH + 3-oxo-cis-palm-9-eoyl-[acyl-carrier protein] ⇌ NADP + (R)-3-hydroxy-cis-palm-9-eoyl-[acyl-carrier protein] | cytosol | 1.1.1.100 | GJPNBCKF_01369 | -
3-hydroxyacyl-[acyl-carrier-protein] dehydratase (n-C16:1) | (R)-3-hydroxy-cis-palm-9-eoyl-[acyl-carrier protein] → H2O + trans-3-cis-9-palmitoleoyl-[acyl-carrier protein] | cytosol | 4.2.1.59, 4.2.1.58, 4.2.1.60, 4.2.1.61 | GJPNBCKF_00449 or GJPNBCKF_01675 | -
enoyl-[acyl-carrier-protein] reductase (NADH) (n-C16:1) | H+ + NADH + trans-3-cis-9-palmitoleoyl-[acyl-carrier protein] ⇌ NAD + Hexadecenoyl-ACP | cytosol | 1.3.1.9 | GJPNBCKF_02922 | -
enoyl-[acyl-carrier-protein] reductase (NADPH) (n-C16:1) | H+ + NADPH + trans-3-cis-9-palmitoleoyl-[acyl-carrier protein] ⇌ NADP + Hexadecenoyl-ACP | cytosol | 1.3.1.39, 1.3.1.10 | GJPNBCKF_02922 | -
3-oxoacyl-[acyl-carrier-protein] reductase (n-C18:0) | H+ + NADPH + 3-Oxooctadecanoyl-[acyl-carrier protein] ⇌ NADP + R-3-Hydroxyoctadecanoyl-acyl-carrierprotein- | cytosol | 1.1.1.100 | GJPNBCKF_01369 | -
3-hydroxyacyl-[acyl-carrier-protein] dehydratase (n-C18:0) | R-3-Hydroxyoctadecanoyl-acyl-carrierprotein- → H2O + trans-octadec-2-enoyl-[acyl-carrier protein] | cytosol | 4.2.1.59, 4.2.1.58, 4.2.1.60, 4.2.1.61 | GJPNBCKF_00449 or GJPNBCKF_01675 | -
3-oxoacyl-[acyl-carrier-protein] reductase (n-C18:1) | H+ + NADPH + 3-oxo-cis-vacc-11-enoyl-[acyl-carrier protein] ⇌ NADP + (R)-3-hydroxy-cis-vacc-11-enoyl-[acyl-carrier protein] | cytosol | 1.1.1.100 | GJPNBCKF_01369 | -
3-hydroxyacyl-[acyl-carrier-protein] dehydratase (n-C18:1) | (R)-3-hydroxy-cis-vacc-11-enoyl-[acyl-carrier protein] → H2O + trans-3-cis-11-vacceoyl-[acyl-carrier protein] | cytosol | 4.2.1.59, 4.2.1.58, 4.2.1.60, 4.2.1.61 | GJPNBCKF_00449 or GJPNBCKF_01675 | -
enoyl-[acyl-carrier-protein] reductase (NADH) (n-C18:1) | H+ + NADH + trans-3-cis-11-vacceoyl-[acyl-carrier protein] ⇌ NAD + Octadecenoyl-ACP | cytosol | 1.3.1.9 | GJPNBCKF_02922 | -
enoyl-[acyl-carrier-protein] reductase (NADPH) (n-C18:1) | H+ + NADPH + trans-3-cis-11-vacceoyl-[acyl-carrier protein] ⇌ NADP + Octadecenoyl-ACP | cytosol | 1.3.1.39, 1.3.1.10 | GJPNBCKF_02922 | -
fatty-acyl-ACP hydrolase | H2O + Octadecanoyl-ACP → H+ + ACP + ocdca | cytosol | 3.1.2.14 | GJPNBCKF_02564 | -

Genes: GJPNBCKF_03051, GJPNBCKF_01611, GJPNBCKF_03645, GJPNBCKF_00184, GJPNBCKF_00287, GJPNBCKF_01535, GJPNBCKF_02922, GJPNBCKF_00449, GJPNBCKF_01675, GJPNBCKF_01369, GJPNBCKF_01049, GJPNBCKF_01367, GJPNBCKF_01371, GJPNBCKF_02564, GJPNBCKF_03938